SRR9220794.asm1 (Gibbons-Lab/2021_microbiome_course_data): Fatty Acid Degradation
Organism: an organism or community that the file does not name
7 reactions and 10 genes.
The model file names no subsystems; reactions are grouped by the subsystem or pathway that their identifiers have in BiGG, VMH, KEGG or MetaCyc, so a group may be only a fragment of its pathway.

reaction | equation | compartment | EC | gene rule | PMID
Acyl-CoA dehydrogenase (butanoyl-CoA) | Crotonoyl-CoA + H+ + NADH → Butanoyl-CoA + NAD+ | cytosol | 1.3.1.44, 1.3.1.9, 1.3.99.2 | k141_311_72 | -
Acyl-CoA dehydrogenase (hexanoyl-CoA) | H+ + Trans-Hex-2-enoyl-CoA + NADH ⇌ Hexanoyl-CoA (n-C6:0CoA) + NAD+ | cytosol | 1.3.1.44 | k141_250_80 or k141_311_72 | -
Acyl-CoA dehydrogenase (octanoyl-CoA) | NAD+ + Octanoyl-CoA (n-C8:0CoA) ⇌ H+ + NADH + Trans-Oct-2-enoyl-CoA | cytosol | 1.3.99.3 | k141_250_80 or k141_311_72 | -
Fatty acid  CoA ligase  tetradecanoate | ATP + CoA + Tetradecanoate (n-C14:0) → AMP + Diphosphate + Tetradecanoyl-CoA (n-C14:0CoA) | cytosol | - | k141_171_3 or k141_18_17 or k141_206_22 or k141_61_112 or k141_61_6 | -
Acyl-CoA dehydrogenase (tetradecanoyl-CoA) | NAD+ + Tetradecanoyl-CoA (n-C14:0CoA) ⇌ H+ + NADH + Trans-Tetradec-2-enoyl-CoA | cytosol | 1.3.99.3 | k141_250_80 or k141_311_72 | -
3 hydroxyacyl CoA dehydratase  3 hydroxybutanoyl CoA | (S)-3-Hydroxybutanoyl-CoA ⇌ (R)-3-Hydroxybutyryl-CoA | cytosol | - | k141_132_157 or k141_77_91 | -
R hydroxy acyl CoA thioesterase  C40 | (R)-3-Hydroxybutyryl-CoA + H2O → (R)-3-Hydroxybutanoate + CoA + H+ | cytosol | - | k141_260_9 | -